A KEGG organism pathway
Organism: Pseudonocardia sp. AL041005-10 (Prokaryotes > Bacteria > Actinomycetota > Pseudonocardia)
Genes are placed on KEGG's reference pathway by orthology. The organism may not use every step.

Reaction sequence 1 (genes listed for only part of it)
1) L-Lysine => 5-Aminopentanamide. L-Lysine + Oxygen <=> 5-Aminopentanamide + CO2 + H2O (R00449, EC 1.13.12.2). Catalysed by lysine 2-monooxygenase: WY02_17480.
2) 5-Aminopentanamide => 5-Aminopentanoate. 5-Aminopentanamide + H2O <=> 5-Aminopentanoate + Ammonia (R02273, EC 3.5.1.30). Catalysed by 5-aminopentanamidase: WY02_17475.
3) 5-Aminopentanoate <=> 5-Oxopentanoate. Reaction R02274. No gene is listed for this step.
4) 5-Oxopentanoate <=> Glutarate. 5-Oxopentanoate + NAD+ + H2O <=> Glutarate + NADH + H+ (R02401, EC 1.2.1.20). Catalysed by succinate-semialdehyde dehydrogenase / glutarate-semialdehyde dehydrogenase: WY02_02810, WY02_10275.
5) Glutarate + 2-Oxoglutarate => (S)-2-Hydroxyglutarate + Succinate. Reaction R12216. No gene is listed for this step.
6) (S)-2-Hydroxyglutarate => 2-Oxoglutarate. Reaction R12217. No gene is listed for this step.
7) From the product of step 4: Glutarate => Glutaryl-CoA. Reaction R13035. No gene is listed for this step.
8) Glutaryl-CoA => Crotonoyl-CoA. Reaction R02488. No gene is listed for this step.
9) Crotonoyl-CoA => (S)-3-Hydroxybutanoyl-CoA. (S)-3-Hydroxybutanoyl-CoA <=> Crotonoyl-CoA + H2O (R03026, EC 4.2.1.17). Catalysed by enoyl-CoA hydratase: WY02_10580, WY02_12865; 3-hydroxyacyl-CoA dehydrogenase / enoyl-CoA hydratase / 3-hydroxybutyryl-CoA epimerase: WY02_19460.
10) (S)-3-Hydroxybutanoyl-CoA <=> Acetoacetyl-CoA. (S)-3-Hydroxybutanoyl-CoA + NAD+ <=> Acetoacetyl-CoA + NADH + H+ (R01975, EC 1.1.1.35). Catalysed by 3-hydroxyacyl-CoA dehydrogenase / enoyl-CoA hydratase / 3-hydroxybutyryl-CoA epimerase: WY02_19460.
11) Acetoacetyl-CoA => Acetyl-CoA. 2 Acetyl-CoA <=> CoA + Acetoacetyl-CoA (R00238, EC 2.3.1.9). Catalysed by acetyl-CoA C-acetyltransferase: WY02_07980, WY02_10705, WY02_14580, WY02_14790, WY02_19455, WY02_20885, WY02_26555.

Further reactions
- Enzyme N6-(dihydrolipoyl)lysine => Enzyme N6-(lipoyl)lysine. Enzyme N6-(dihydrolipoyl)lysine + NAD+ <=> Enzyme N6-(lipoyl)lysine + NADH + H+ (R07618, EC 1.8.1.4). Catalysed by dihydrolipoyl dehydrogenase: WY02_02545, WY02_05970.
- 4-Trimethylammoniobutanal => 4-Trimethylammoniobutanoate. 4-Trimethylammoniobutanal + NAD+ + H2O <=> 4-Trimethylammoniobutanoate + NADH + H+ (R03283, EC 1.2.1.3). Catalysed by aldehyde dehydrogenase (NAD+): WY02_09270, WY02_17595, WY02_17810, WY02_25170.
- 4-Trimethylammoniobutanoate => Carnitine. 4-Trimethylammoniobutanoate + 2-Oxoglutarate + Oxygen <=> Carnitine + Succinate + CO2 (R02397, EC 1.14.11.1). Catalysed by gamma-butyrobetaine dioxygenase: WY02_15675.

Compounds on the reference map, across all species
Acetyl-CoA; 2-Oxoglutarate; Glycine; Succinate; L-Lysine; Thiamin diphosphate; Butanoyl-CoA; Acetoacetate; 2-Oxoadipate; Acetoacetyl-CoA; L-Pipecolate; 5-Aminopentanoate; N6-(L-1,3-Dicarboxypropyl)-L-lysine; (S)-2,3,4,5-Tetrahydropyridine-2-carboxylate; Carnitine; Glutarate; Glutaryl-CoA; D-Lysine; Crotonoyl-CoA; L-2-Aminoadipate; 5-Aminopentanamide; (R)-2-Hydroxyglutarate; (3S)-3,6-Diaminohexanoate; (S)-3-Hydroxybutanoyl-CoA; 4-Trimethylammoniobutanal; 4-Trimethylammoniobutanoate; (3S,5S)-3,5-Diaminohexanoate; Procollagen 5-hydroxy-L-lysine; (3S)-3-Hydroxy-N6,N6,N6-trimethyl-L-lysine; Cadaverine; Protein lysine; N6-Acetyl-L-lysine; 5-Acetamidopentanoate; (S)-2-Hydroxyglutarate; 6-Amino-2-oxohexanoate; 5-Oxopentanoate; 5-Phosphooxy-L-lysine; (S)-5-Amino-3-oxohexanoic acid; N6,N6,N6-Trimethyl-L-lysine; D-Lysopine; L-2-Aminoadipate 6-semialdehyde; Delta1-Piperideine-2-carboxylate; 5-(D-Galactosyloxy)-L-lysine-procollagen; (2R,5S)-2,5-Diaminohexanoate; L-3-Aminobutyryl-CoA; Protein N6-methyl-L-lysine; Protein N6,N6-dimethyl-L-lysine; Protein N6,N6,N6-trimethyl-L-lysine; 6-Acetamido-2-oxohexanoate; 2-Amino-5-oxohexanoate; [Dihydrolipoyllysine-residue succinyltransferase] S-glutaryldihydrolipoyllysine; 5-Aminopentanal; Enzyme N6-(lipoyl)lysine; Enzyme N6-(dihydrolipoyl)lysine; L-Hydroxylysine; 4-Carboxy-1-hydroxybutyryl-ThPP

The pathway described above: Lysine degradation - Pseudonocardia sp. AL041005-10
KEGG pathway psea00310
Class: Metabolism > Amino acid metabolism

Related pathways
- Citrate cycle (TCA cycle); Lysine biosynthesis; Penicillin and cephalosporin biosynthesis; Biotin metabolism
